tetrahydromethanopterin biosynthesis in Klebsiella variicola
Subsystem of Klebsiella_variicola_Metacyc (JunGeng/Microbiota-D3), a genome-scale metabolic model of Klebsiella variicola. It holds 4 reactions and 4 genes.

reaction | equation | compartment | EC | gene rule | PMID
4-(beta-D-ribofuranosyl)-N-succinylaminobenzene 5'-phosphate lyase | 4-(beta-D-ribofuranosyl)-N-succinylaminobenzene 5'-phosphate -> 4-(beta-D-ribofuranosyl)aminobenzene-5'-phosphate + fumarate | system | - | WP_012967652.1 | -
dihydropteroate synthase | [1-(2-amino-7-methyl-4-oxo-7,8-dihydro-3H-pteridin-6-yl)]ethyl diphosphate + 4-(beta-D-ribofuranosyl)aminobenzene-5'-phosphate -> [1-(2-amino-7-methyl-4-oxo-7,8-dihydro-3H-pteridin-6-yl)]ethyl-4-(beta-D-ribofuranosyl)aminobenzene 5'-phosphate + diphosphate | system | 2.5.1.105 | WP_077269385.1 | -
dihydroneopterin aldolase;7,8-dihydroneopterin aldolase | 7,8-dihydroneopterin -> 6-(hydroxymethyl)-7,8-dihydropterin + glycolaldehyde | system | 4.1.2.25 | WP_004150923.1 | -
chorismate lyase | chorismate -> 4-Hydroxybenzoate + pyruvate | system | 4.1.3.40 | WP_008807309.1 | -